glycerol-3-phosphate to hydrogen peroxide electron transport in an organism or community that the file does not name
Subsystem of GCA_025147325.1 (dienerlab/2026_strain_course), a genome-scale metabolic model of an organism or community that the file does not name. It holds 7 reactions and 3 genes.

1. glycerol-3-phosphate dehydrogenase (menaquinone 7) (rxn05739_c0), EC 1.1.5.3
   Glycerol-3-phosphate + Menaquinone 7 -> Glycerone-phosphate + mql7  (cytosol)
   Genes: CP102262_1_958 and CP102262_1_959 and CP102262_1_960

2. sn-glycerol 3-phosphate:ubiquinone-8 oxidoreductase (rxn08556_c0), EC 1.1.5.3
   Glycerol-3-phosphate + Ubiquinone-8 -> Glycerone-phosphate + Ubiquinol-8  (cytosol)
   Genes: CP102262_1_958 and CP102262_1_959 and CP102262_1_960

3. glycerol-3-phosphate dehydrogenase (menaquinone-8) (rxn08557_c0), EC 1.1.5.3
   Glycerol-3-phosphate + Menaquinone 8 -> Glycerone-phosphate + Menaquinol 8  (cytosol)
   Genes: CP102262_1_958 and CP102262_1_959 and CP102262_1_960

4. anaerobic glycerol-3-phosphate dehydrogenase (rxn08558_c0), EC 1.1.5.3
   Glycerol-3-phosphate + 2-Demethylmenaquinone 8 -> Glycerone-phosphate + 2-Demethylmenaquinol 8  (cytosol)
   Genes: CP102262_1_958 and CP102262_1_959 and CP102262_1_960

5. glycerol-3-phosphate dehydrogenase (methylmenaquinone 7) (rxn13709_c0), EC 1.1.5.3
   Glycerol-3-phosphate + methylmenaquinone 7 -> Glycerone-phosphate + methymenaquinol 7  (cytosol)
   Genes: CP102262_1_958 and CP102262_1_959 and CP102262_1_960

6. sn-glycerol 3-phosphate:ubiquinone oxidoreductase (rxn14017_c0), EC 1.1.5.3
   Glycerol-3-phosphate + Q -> Glycerone-phosphate + QH2  (cytosol)
   Genes: CP102262_1_958 and CP102262_1_959 and CP102262_1_960

7. sn-glycerol 3-phosphate:quinone oxidoreductase (rxn14229_c0), EC 1.1.5.3
   Glycerol-3-phosphate + Chinone -> Glycerone-phosphate + Quinol  (cytosol)
   Genes: CP102262_1_958 and CP102262_1_959 and CP102262_1_960